Steroid hormone biosynthesis in Corynebacterium jeikeium
Subsystem of 38289.55 (emmamglass/Bacterial_Pathogens_GENRE_Database), a genome-scale metabolic model of Corynebacterium jeikeium. It holds 5 reactions and 2 genes.
The model file names no subsystems; reactions are grouped by the subsystem or pathway that their identifiers have in BiGG, VMH, KEGG or MetaCyc, so a group may be only a fragment of its pathway.
Identifiers like sclo:SCLO_1032300 are KEGG genes, often of other species, which seem to stand in for this genome's matching genes.

1. Cortol:NAD+ oxidoreductase (rxn03304_c), EC 1.1.1.53
   Cortol + NAD <-> Urocortisol + NADH + H+  (cytosol)
   Genes: sclo:SCLO_1032300

2. Cortolone:NAD+ oxidoreductase (rxn03301_c), EC 1.1.1.53
   Cortolone + NAD <-> Urocortisone + NADH + H+  (cytosol)
   Genes: sclo:SCLO_1032300

3. 3Alpha,20Alpha,21-Trihydroxy-5Beta-Pregnane-11-One:Nad+ Oxidoreductase (rxn03313_c), EC 1.1.1.53
   3alpha,20alpha,21-Trihydroxy-5beta-pregnane-11-one + NAD <-> 5beta-Pregnane-3alpha,21-diol-11,20-dione + NADH + H+  (cytosol)
   Genes: sclo:SCLO_1032300

4. Pregnanediol:NAD+ oxidoreductase (rxn03316_c), EC 1.1.1.53
   Diol + NAD <-> 3alpha-Hydroxy-5beta-pregnane-20-one + NADH + H+  (cytosol)
   Genes: sclo:SCLO_1032300

5. Estrone 3-sulfate sulfohydrolase (rxn02798_c), EC 3.1.6.1, 3.1.6.2
   Estrone 3-sulfate + H2O -> Estrone + Sulfate + H+  (cytosol)
   Genes: vir:X953_15095